Folate biosynthesis in Streptococcus equi subsp. equi
Subsystem of 148942.549 (emmamglass/PATHGENN), a genome-scale metabolic model of Streptococcus equi subsp. equi. It holds 13 reactions and 13 genes.
The model file names no subsystems; reactions are grouped by the subsystem or pathway that their identifiers have in BiGG, VMH, KEGG or MetaCyc, so a group may be only a fragment of its pathway.
Gene identifiers with a prefix, such as sequ:Q426_03790, appear to be sequence matches in KEGG and can belong to other species.

reaction | equation | compartment | EC | gene rule | PMID
Dihydroneopterin Aldolase | Dihydroneopterin <-> Glycolaldehyde + 6-hydroxymethyl dihydropterin | cytosol | 4.1.2.25 | sequ:Q426_03790 | -
2-Amino-4-hydroxy-6-hydroxymethyl-7,8-dihydropteridine:4- | ABEE + 6-hydroxymethyl dihydropterin <-> H2O + Dihydropteroate | cytosol | 2.5.1.15 | seu:SEQ_1125 | -
7,8-dihydrofolate synthetase | ATP + L-Glutamate + Dihydropteroate -> ADP + Phosphate + H+ + Dihydrofolate | cytosol | 6.3.2.12, 6.3.2.17 | seq:SZO_09010 | -
2-amino-4-hydroxy-6-hydroxymethyldihydropteridine diphosphokinase | ATP + 6-hydroxymethyl dihydropterin <-> AMP + 2 H+ + 2-Amino-4-hydroxy-6-hydroxymethyl-7-8-dihydropteridinediphosphate | cytosol | 2.7.6.3 | seu:SEQ_1127 | -
(2-amino-4-hydroxy-7,8-dihydropteridin-6-yl)methyl-diphosphate:4-aminobenzoate 2-amino-4-hydroxydihydropteridine-6-methenyltransferase | ABEE + 2-Amino-4-hydroxy-6-hydroxymethyl-7-8-dihydropteridinediphosphate -> Dihydropteroate + PPi | cytosol | 2.5.1.15 | seu:SEQ_1125 | -
Gtp 8,9-Hydrolase | H2O + GTP -> Formamidopyrimidine nucleoside triphosphate + H+ | cytosol | 3.5.4.16 | fnf:BSQ88_09570 or seu:SEQ_1124 | -
Formamidopyrimidine Nucleoside Triphosphate Amidohydrolase | H2O + Formamidopyrimidine nucleoside triphosphate <-> Formate + 2,5-Diaminopyrimidine nucleoside triphosphate + H+ | cytosol | 3.5.4.16 | fnf:BSQ88_09570 or seu:SEQ_1124 | -
2,5-Diaminopyrimidine Nucleoside Triphosphate Mutase | 2,5-Diaminopyrimidine nucleoside triphosphate <-> 2,5-Diamino-6-(5'-triphosphoryl-3',4'-trihydroxy-2'-oxopentyl)- amino-4-oxopyrimidine | cytosol | 3.5.4.16 | fnf:BSQ88_09570 or seu:SEQ_1124 | -
2-Amino-4-Hydroxy-6-(Erythro-1,2,3-Trihydroxypropyl) Dihydropteridine Triphosphate Hydrolase | 2,5-Diamino-6-(5'-triphosphoryl-3',4'-trihydroxy-2'-oxopentyl)- amino-4-oxopyrimidine -> 7,8-Dihydroneopterin 3'-triphosphate + H2O | cytosol | 3.5.4.16 | fnf:BSQ88_09570 or seu:SEQ_1124 | -
Dihydroneopterin triphosphate pyrophosphatase | H2O + 7,8-Dihydroneopterin 3'-triphosphate -> Dihydroneopterin phosphate + PPi + H+ | cytosol | 3.6.1.-, 3.6.1.67 | dtx:ATSB10_15820 or wch:wcw_0563 or soi:I872_01805 | -
Molybdenum Cofactor Biosynthesis Protein 1 | H2O + GTP -> 8-amino-2,12,12-trihydroxy-4,4a,5a,6,9,10,11,11a,12,12a-decahydro-[1,3,2]dioxaphosphinino[4',5':5,6]pyrano[3,2-g]pteridine 2-oxide + PPi + H+ | cytosol | 4.1.99.18 | mtuh:I917_06110 or kol:Kole_0702 or aho:Ahos_1276 | -
Aminodeoxychorismate Synthase | L-Glutamine + Chorismate <-> ADC + L-Glutamate | cytosol | 2.6.1.85 | seq:SZO_18060 | -
Aminodeoxychorismate Lyase | ADC -> Pyruvate + H+ + ABEE | cytosol | 4.1.3.38 | seq:SZO_18060 | -